BiGGr 562_45705: Cysteine Metabolism
Organism: Escherichia coli (genome 562.45705)
14 reactions and 27 genes.
The model file names no subsystems; reactions are grouped by the subsystem or pathway that their identifiers have in BiGG, VMH, KEGG or MetaCyc, so a group may be only a fragment of its pathway.

reaction | equation | compartment | EC | gene rule | PMID
Sulfate adenyltransferase | ATP(4-) + GTP(4-) + H2O + sulfate => 5'-adenylyl sulfate(2-) + GDP(3-) + phosphate + diphosphate(3-) | cytosol | 2.7.7.4 | OOMANIEK_04788 and OOMANIEK_04787 | -
adenylyl-sulfate kinase | 5'-adenylyl sulfate(2-) + ATP(4-) => ADP(3-) + hydron + 3'-phosphonato-5'-adenylyl sulfate(4-) | cytosol | 2.7.1.25 | OOMANIEK_04786 | -
sulfite reductase (NADPH2) | 5 hydron + 3 NADPH(4-) + sulfite => 3 H2O + hydrogen sulfide + 3 NADP(3-) | cytosol | 1.8.1.2 | OOMANIEK_04801 and OOMANIEK_04800 | -
cysteine synthase | O-acetyl-L-serine + hydrogen sulfide => acetate + L-cysteine zwitterion + hydron | cytosol | 2.5.1.47, 2.5.1.65 | OOMANIEK_04467 or OOMANIEK_04461 | -
Cysteine Desulfhydrase | L-cysteine zwitterion + H2O => hydrogen sulfide + ammonium + pyruvate | cytosol | 4.4.1.1, 4.4.1.28, 4.4.1.8 | OOMANIEK_05080 or OOMANIEK_00569 | -
cysteine transaminase irreversible | 2-oxoglutarate(2-) + L-cysteine zwitterion => L-glutamate(1-) + 3-mercaptopyruvate | cytosol | 2.6.1.1, 2.6.1.3 | OOMANIEK_02426 | -
3-mercaptopyruvate sulfurtransferase | hydrogen cyanide + 3-mercaptopyruvate => hydron + pyruvate + thiocyanate | cytosol | 2.8.1.2 | OOMANIEK_04567 | -
L-cysteine sulfinic acid desulfurase | 3-sulfinato-L-alaninate(2-) + 2 hydron => L-alanine + sulfur dioxide | cytosol | 4.1.1.12, 4.4.1.1 | OOMANIEK_04848 or OOMANIEK_03459 | -
Phosphoadenylyl-sulfate reductase (thioredoxin) | Reduced thioredoxin + 3'-phosphonato-5'-adenylyl sulfate(4-) => Oxidized thioredoxin + 2 hydron + adenosine 3',5'-bismonophosphate(4-) + sulfite | cytosol | - | (OOMANIEK_04629 and OOMANIEK_04799) or (OOMANIEK_00494 and OOMANIEK_04799) | -
3',5'-bisphosphate nucleotidase | H2O + adenosine 3',5'-bismonophosphate(4-) => adenosine 5'-monophosphate(2-) + phosphate | cytosol | 3.1.3.7, 3.1.3.97 | OOMANIEK_01091 | -
Phosphoadenylyl-sulfate reductase (glutaredoxin) | Glutaredoxin (reduced) + 3'-phosphonato-5'-adenylyl sulfate(4-) => Glutaredoxin (oxidized) + 2 hydron + adenosine 3',5'-bismonophosphate(4-) + sulfite | cytosol | - | (OOMANIEK_00667 and OOMANIEK_04799) or (OOMANIEK_02347 and OOMANIEK_04799) or (OOMANIEK_02615 and OOMANIEK_04799) or (OOMANIEK_03432 and OOMANIEK_04799) | -
serine O-acetyltransferase | acetyl-CoA(4-) + L-serine <=> O-acetyl-L-serine + coenzyme A(4-) | cytosol | 2.3.1.30 | OOMANIEK_00670 | -
alanyl aminopeptidase (cys-gly) | L-cysteinylglycine zwitterion + H2O => L-cysteine zwitterion + glycine | cytosol | 3.4.11.1, 3.4.11.2, 3.4.11.23 | OOMANIEK_02430 or OOMANIEK_01136 or OOMANIEK_04569 or OOMANIEK_01619 | -
D-cysteine desulfhydrase | D-cysteine zwitterion + H2O => hydrogen sulfide + ammonium + pyruvate | cytosol | 4.4.1.15 | OOMANIEK_03778 | -

Genes: OOMANIEK_05080, OOMANIEK_00569, OOMANIEK_04788, OOMANIEK_04787, OOMANIEK_00670, OOMANIEK_04467, OOMANIEK_04461, OOMANIEK_01091, OOMANIEK_04629, OOMANIEK_04799, OOMANIEK_00494, OOMANIEK_04801, OOMANIEK_04800, OOMANIEK_04786, OOMANIEK_04567, OOMANIEK_02430, OOMANIEK_01136, OOMANIEK_04569, OOMANIEK_01619, OOMANIEK_00667, OOMANIEK_02347, OOMANIEK_02615, OOMANIEK_03432, OOMANIEK_04848, OOMANIEK_03459, OOMANIEK_03778, OOMANIEK_02426